EcscoGEM (Sco-GEM): Reactions with no subsystem (part 12 of 31)
Organism: Streptomyces coelicolor A3(2)
6938 reactions and 1437 genes.

2219. phenylalanine transaminase (reversible) (No4)
   4.1459e-07 prot_Q9L0L5 + pmet_PHETA1_REV → 2-Oxoglutarate + L-Phenylalanine  (cytoplasm)
   Genes: SCO4645

2220. phenylalanine transaminase (reversible) (No5)
   8.9606e-08 prot_Q9X8S5 + pmet_PHETA1_REV → 2-Oxoglutarate + L-Phenylalanine  (cytoplasm)
   Genes: SCO3658

2221. glutamine-fructose-6-phosphate transaminase (No2)
   pmet_GF6PTA + 1.615e-05 prot_O86781 → D-Glucosamine 6-phosphate + L-Glutamate  (cytoplasm)
   Genes: SCO4740

2222. fructose transport via PEP:PTS/putative fructose-specific permease (No1)
   D-Fructose [extracellular] + Phosphoenolpyruvate [cytoplasm] + 8.6697e-08 prot_Q9S2H4 [cytoplasm] + 8.6697e-08 prot_Q9S2H5 [cytoplasm] + 8.6697e-08 prot_Q9KYU9 [cytoplasm] + 8.6697e-08 prot_Q9KZP2 [cytoplasm] + 8.6697e-08 prot_Q9RL52 [cytoplasm] → D-Fructose 6-phosphate [cytoplasm] + Pyruvate [cytoplasm]
   Genes: SCO0434 and SCO1390 and SCO2906 and SCO2907 and SCO3196

2223. D-glucosamine transport via PEP:PTS (No1)
   D-glucosamine [extracellular] + Phosphoenolpyruvate [cytoplasm] + 8.6697e-08 prot_Q9S2H4 [cytoplasm] + 8.6697e-08 prot_Q9S2H5 [cytoplasm] + 8.6697e-08 prot_Q9KYU9 [cytoplasm] + 8.6697e-08 prot_Q9KZP2 [cytoplasm] + 8.6697e-08 prot_Q9RL52 [cytoplasm] → D-Glucosamine 6-phosphate [cytoplasm] + Pyruvate [cytoplasm]
   Genes: SCO0434 and SCO1390 and SCO2906 and SCO2907 and SCO3196

2224. glucose transport via PEP:PTS (No1)
   D-Glucose [extracellular] + Phosphoenolpyruvate [cytoplasm] + 0.00092593 prot_Q9S2H4 [cytoplasm] + 0.00092593 prot_Q9S2H5 [cytoplasm] + 0.00092593 prot_Q9KYU9 [cytoplasm] + 0.00092593 prot_Q9KZP2 [cytoplasm] + 0.00092593 prot_Q9RL52 [cytoplasm] → D-Glucose 6-phosphate [cytoplasm] + Pyruvate [cytoplasm]
   Genes: SCO0434 and SCO1390 and SCO2906 and SCO2907 and SCO3196

2225. Maltose transport via PEP:PTS (No1)
   Maltose [extracellular] + Phosphoenolpyruvate [cytoplasm] + 8.6697e-08 prot_Q9S2H4 [cytoplasm] + 8.6697e-08 prot_Q9S2H5 [cytoplasm] + 8.6697e-08 prot_Q9KYU9 [cytoplasm] + 8.6697e-08 prot_Q9KZP2 [cytoplasm] + 8.6697e-08 prot_Q9RL52 [cytoplasm] → Maltose 6'-phosphate [cytoplasm] + Pyruvate [cytoplasm]
   Genes: SCO0434 and SCO1390 and SCO2906 and SCO2907 and SCO3196

2226. D-mannose transport via PEP:PTS (No1)
   D-Mannose [extracellular] + Phosphoenolpyruvate [cytoplasm] + 8.6697e-08 prot_Q9S2H4 [cytoplasm] + 8.6697e-08 prot_Q9S2H5 [cytoplasm] + 8.6697e-08 prot_Q9KYU9 [cytoplasm] + 8.6697e-08 prot_Q9KZP2 [cytoplasm] + 8.6697e-08 prot_Q9RL52 [cytoplasm] → D-Mannose 6-phosphate [cytoplasm] + Pyruvate [cytoplasm]
   Genes: SCO0434 and SCO1390 and SCO2906 and SCO2907 and SCO3196

2227. D-mannitol transport via PEP:PTS (No1)
   D-Mannitol [extracellular] + Phosphoenolpyruvate [cytoplasm] + 8.6697e-08 prot_Q9S2H4 [cytoplasm] + 8.6697e-08 prot_Q9S2H5 [cytoplasm] + 8.6697e-08 prot_Q9KYU9 [cytoplasm] + 8.6697e-08 prot_Q9KZP2 [cytoplasm] + 8.6697e-08 prot_Q9RL52 [cytoplasm] → D-Mannitol 1-phosphate [cytoplasm] + Pyruvate [cytoplasm]
   Genes: SCO0434 and SCO1390 and SCO2906 and SCO2907 and SCO3196

2228. mannose-1-phosphate phosphatase;mannitol-1-phosphatase (No1)
   H2O + D-Mannitol 1-phosphate + 6.4901e-05 prot_Q9KY44 → D-Mannitol + Phosphate  (cytoplasm)
   Genes: SCO2346

2229. D-sorbitol transport via PEP:PTS (No1)
   Phosphoenolpyruvate [cytoplasm] + D-Sorbitol [extracellular] + 8.6697e-08 prot_Q9S2H4 [cytoplasm] + 8.6697e-08 prot_Q9S2H5 [cytoplasm] + 8.6697e-08 prot_Q9KYU9 [cytoplasm] + 8.6697e-08 prot_Q9KZP2 [cytoplasm] + 8.6697e-08 prot_Q9RL52 [cytoplasm] → Pyruvate [cytoplasm] + Sorbitol 6-phosphate [cytoplasm]
   Genes: SCO0434 and SCO1390 and SCO2906 and SCO2907 and SCO3196

2230. sorbitol-6-phosphatase;sorbitol-6-phosphate phosphatase (No1)
   H2O + Sorbitol 6-phosphate + 6.4901e-05 prot_Q9KY44 → Phosphate + D-Sorbitol  (cytoplasm)
   Genes: SCO2346

2231. D-sorbitol oxidase (No1)
   O2 + D-Sorbitol + 1.634e-05 prot_Q9ZBU1 → D-Fructose + Hydrogen peroxide  (cytoplasm)
   Genes: SCO6147

2232. trehalose transport via PEP:PTS (No1)
   Phosphoenolpyruvate [cytoplasm] + Trehalose [extracellular] + 8.6697e-08 prot_Q9S2H4 [cytoplasm] + 8.6697e-08 prot_Q9S2H5 [cytoplasm] + 8.6697e-08 prot_Q9KYU9 [cytoplasm] + 8.6697e-08 prot_Q9KZP2 [cytoplasm] + 8.6697e-08 prot_Q9RL52 [cytoplasm] → Pyruvate [cytoplasm] + alpha,alpha'-Trehalose 6-phosphate [cytoplasm]
   Genes: SCO0434 and SCO1390 and SCO2906 and SCO2907 and SCO3196

2233. enolase (reversible) (arm)
   H2O + Phosphoenolpyruvate → pmet_ENO_REV  (cytoplasm)
   Genes: SCO3096 or SCO7638

2234. enolase (reversible) (No1)
   1.7956e-05 prot_Q9F2Q3 + pmet_ENO_REV → D-Glycerate 2-phosphate  (cytoplasm)
   Genes: SCO3096

2235. phosphoglycerate mutase (arm)
   D-Glycerate 2-phosphate → pmet_PGM  (cytoplasm)
   Genes: SCO2576 or SCO4209 or SCO6818

2236. phosphoglycerate mutase (No1)
   pmet_PGM + 4.8225e-08 prot_Q9RDL0 → 3-Phospho-D-glycerate  (cytoplasm)
   Genes: SCO2576

2237. phosphoglycerate kinase (No1)
   3-Phospho-D-glycerate + ATP + 5.144e-07 prot_Q9Z519 → 3-Phospho-D-glyceroyl phosphate + ADP  (cytoplasm)
   Genes: SCO1946

2238. phosphoglycerate kinase (reversible) (No1)
   3-Phospho-D-glyceroyl phosphate + ADP + 1.055e-07 prot_Q9Z519 → 3-Phospho-D-glycerate + ATP  (cytoplasm)
   Genes: SCO1946

2239. phosphoglycerate mutase (reversible) (arm)
   3-Phospho-D-glycerate → pmet_PGM_REV  (cytoplasm)
   Genes: SCO2576 or SCO4209 or SCO6818

2240. phosphoglycerate mutase (reversible) (No1)
   8.6806e-08 prot_Q9RDL0 + pmet_PGM_REV → D-Glycerate 2-phosphate  (cytoplasm)
   Genes: SCO2576

2241. phosphoglycerate mutase (reversible) (No2)
   8.6806e-08 prot_P33158 + pmet_PGM_REV → D-Glycerate 2-phosphate  (cytoplasm)
   Genes: SCO4209

2242. phosphoglycerate mutase (reversible) (No3)
   2.7233e-06 prot_Q9L214 + pmet_PGM_REV → D-Glycerate 2-phosphate  (cytoplasm)
   Genes: SCO6818

2243. phosphoglycerate mutase (No2)
   pmet_PGM + 4.8225e-08 prot_P33158 → 3-Phospho-D-glycerate  (cytoplasm)
   Genes: SCO4209

2244. phosphoglycerate mutase (No3)
   pmet_PGM + 2.7233e-06 prot_Q9L214 → 3-Phospho-D-glycerate  (cytoplasm)
   Genes: SCO6818

2245. enolase (reversible) (No2)
   1.7956e-05 prot_Q9F3P9 + pmet_ENO_REV → D-Glycerate 2-phosphate  (cytoplasm)
   Genes: SCO7638

2246. pyruvate kinase (No2)
   pmet_PYK + 8.6697e-08 prot_Q9L299 → ATP + Pyruvate  (cytoplasm)
   Genes: SCO5423

2247. Pyruvate,phosphate dikinase (No2)
   pmet_PPDK + 1.8519e-05 prot_Q9L2C5 → AMP + H+ + Phosphoenolpyruvate + Diphosphate  (cytoplasm)
   Genes: SCO2494

2248. oxaloacetate carboxy-lyase (pyruvate-forming) (No2)
   2.0668e-06 prot_Q9F3K4 + pmet_OAADC → CO2 + Pyruvate  (cytoplasm)
   Genes: SCO5261

2249. dihydroxyacetone kinase (No2)
   pmet_DHAPT + 0.00013103 prot_Q9FC11 → Dihydroxyacetone phosphate + Pyruvate  (cytoplasm)
   Genes: SCO7073

2250. enolase (No2)
   pmet_ENO + 5.2709e-06 prot_Q9F3P9 → H2O + Phosphoenolpyruvate  (cytoplasm)
   Genes: SCO7638

2251. glycerate kinase (No2)
   1.7708e-06 prot_Q9ZBK8 + pmet_GLYCK2 → D-Glycerate 2-phosphate + ADP + H+  (cytoplasm)
   Genes: SCO6466

2252. D-Glyceraldehyde dehydrogenase (reversible) (arm)
   (R)-Glycerate + 2 H+ + NADH → pmet_GLYALDDr_REV  (cytoplasm)
   Genes: SCO1174 or SCO1706 or SCO3420 or SCO4913 or SCO5679

2253. D-Glyceraldehyde dehydrogenase (reversible) (No1)
   1.1574e-06 prot_Q9RJZ6 + pmet_GLYALDDr_REV → D-Glyceraldehyde + H2O + NAD+  (cytoplasm)
   Genes: SCO1174

2254. D-Glyceraldehyde dehydrogenase (reversible) (No2)
   1.1574e-06 prot_Q9S246 + pmet_GLYALDDr_REV → D-Glyceraldehyde + H2O + NAD+  (cytoplasm)
   Genes: SCO1706

2255. D-Glyceraldehyde dehydrogenase (reversible) (No3)
   1.1574e-06 prot_Q9X8J9 + pmet_GLYALDDr_REV → D-Glyceraldehyde + H2O + NAD+  (cytoplasm)
   Genes: SCO3420

2256. D-Glyceraldehyde dehydrogenase (reversible) (No4)
   1.1574e-06 prot_Q9AD84 + pmet_GLYALDDr_REV → D-Glyceraldehyde + H2O + NAD+  (cytoplasm)
   Genes: SCO4913

2257. D-Glyceraldehyde dehydrogenase (reversible) (No5)
   1.1574e-06 prot_Q9KYT6 + pmet_GLYALDDr_REV → D-Glyceraldehyde + H2O + NAD+  (cytoplasm)
   Genes: SCO5679

2258. tartronate semialdehyde reductase (reversible) (No1)
   (R)-Glycerate + NAD+ + 1.1431e-06 prot_Q9Z597 → 2-Hydroxy-3-oxopropanoate + H+ + NADH  (cytoplasm)
   Genes: SCO6205

2259. tartronate semialdehyde reductase (No1)
   2-Hydroxy-3-oxopropanoate + H+ + NADH + 1.1431e-06 prot_Q9Z597 → (R)-Glycerate + NAD+  (cytoplasm)
   Genes: SCO6205

2260. hydroxypyruvate isomerase (reversible) (No1)
   2-Hydroxy-3-oxopropanoate + 2.0126e-08 prot_Q9Z596 → Hydroxypyruvate  (cytoplasm)
   Genes: SCO6206

2261. hydroxypyruvate isomerase (No1)
   Hydroxypyruvate + 2.0126e-08 prot_Q9Z596 → 2-Hydroxy-3-oxopropanoate  (cytoplasm)
   Genes: SCO6206

2262. D-Glyceraldehyde dehydrogenase (No2)
   1.1574e-06 prot_Q9S246 + pmet_GLYALDDr → (R)-Glycerate + 2 H+ + NADH  (cytoplasm)
   Genes: SCO1706

2263. D-Glyceraldehyde dehydrogenase (No3)
   1.1574e-06 prot_Q9X8J9 + pmet_GLYALDDr → (R)-Glycerate + 2 H+ + NADH  (cytoplasm)
   Genes: SCO3420

2264. D-Glyceraldehyde dehydrogenase (No4)
   1.1574e-06 prot_Q9AD84 + pmet_GLYALDDr → (R)-Glycerate + 2 H+ + NADH  (cytoplasm)
   Genes: SCO4913

2265. D-Glyceraldehyde dehydrogenase (No5)
   1.1574e-06 prot_Q9KYT6 + pmet_GLYALDDr → (R)-Glycerate + 2 H+ + NADH  (cytoplasm)
   Genes: SCO5679

2266. alcohol dehydrogenase (glycerol, NADP) (reversible) (No2)
   0.00017361 prot_Q9KXX0 + pmet_ALCD19y_REV → D-Glyceraldehyde + H+ + NADPH  (cytoplasm)
   Genes: SCO4271

2267. alcohol dehydrogenase (glycerol) (No2)
   pmet_ALCD19 + 1.929e-05 prot_Q8CK64 → Glycerol + NAD+  (cytoplasm)
   Genes: SCO0259

2268. alcohol dehydrogenase (glycerol) (No3)
   pmet_ALCD19 + 4.8225e-07 prot_Q9F3K3 → Glycerol + NAD+  (cytoplasm)
   Genes: SCO5262

2269. alcohol dehydrogenase (glycerol) (No4)
   pmet_ALCD19 + 4.8225e-07 prot_Q7AKC8 → Glycerol + NAD+  (cytoplasm)
   Genes: SCO7362

2270. alcohol dehydrogenase (glycerol) (reversible) (No2)
   1.4713e-05 prot_Q8CK64 + pmet_ALCD19_REV → D-Glyceraldehyde + H+ + NADH  (cytoplasm)
   Genes: SCO0259

2271. alcohol dehydrogenase (glycerol) (reversible) (No3)
   4.8225e-07 prot_Q9F3K3 + pmet_ALCD19_REV → D-Glyceraldehyde + H+ + NADH  (cytoplasm)
   Genes: SCO5262

2272. alcohol dehydrogenase (glycerol) (reversible) (No4)
   4.8225e-07 prot_Q7AKC8 + pmet_ALCD19_REV → D-Glyceraldehyde + H+ + NADH  (cytoplasm)
   Genes: SCO7362

2273. Phosphatidylglycerol synthase (ante-iso-C15:0) (arm)
   CDP-1,2-diante-isopentadecanoylglycerol + Glycerol 3-phosphate → pmet_PGSAai150  (cytoplasm)
   Genes: SCO1527 or SCO5753

2274. Phosphatidylglycerol synthase (ante-iso-C15:0) (No1)
   3.7879e-06 prot_Q9L282 + pmet_PGSAai150 → CMP + H+ + Phosphatidylglycerophosphate (diante-isopentadecanoyl, ante-iso-C15:0)  (cytoplasm)
   Genes: SCO1527

2275. Phosphatidylglycerol synthase (ante-iso-C15:0) (No2)
   3.7879e-06 prot_O86813 + pmet_PGSAai150 → CMP + H+ + Phosphatidylglycerophosphate (diante-isopentadecanoyl, ante-iso-C15:0)  (cytoplasm)
   Genes: SCO5753

2276. Phosphatidylserine syntase (ante-iso-C15:0) (No1)
   CDP-1,2-diante-isopentadecanoylglycerol + L-Serine + 8.547e-07 prot_Q9ZBK7 → CMP + H+ + phosphatidylserine (diante-isopentadecanoyl, ante-iso-C15:0)  (cytoplasm)
   Genes: SCO6467

2277. Phosphatidylserine decarboxylase (ante-iso-C15:0) (No1)
   H+ + phosphatidylserine (diante-isopentadecanoyl, ante-iso-C15:0) + 7.5758e-07 prot_Q9ZBK6 → CO2 + phosphatidylethanolamine (diante-isopentadecanoyl, ante-iso-C15:0)  (cytoplasm)
   Genes: SCO6468

2278. 1-pentadecanoyl-sn-glycerol 3-phosphate O-acyltransferase (ante-iso-C15:0) (No2)
   6.1728e-07 prot_Q9K3R3 + pmet_AGPATai150 → acyl carrier protein + 1,2-diante-isopentadecanoyl-sn-glycerol 3-phosphate  (cytoplasm)
   Genes: SCO1085

2279. 1-pentadecanoyl-sn-glycerol 3-phosphate O-acyltransferase (ante-iso-C15:0) (No3)
   6.1728e-07 prot_Q9FCD9 + pmet_AGPATai150 → acyl carrier protein + 1,2-diante-isopentadecanoyl-sn-glycerol 3-phosphate  (cytoplasm)
   Genes: SCO1228

2280. 1-pentadecanoyl-sn-glycerol 3-phosphate O-acyltransferase (ante-iso-C15:0) (No4)
   6.1728e-07 prot_Q9L1B5 + pmet_AGPATai150 → acyl carrier protein + 1,2-diante-isopentadecanoyl-sn-glycerol 3-phosphate  (cytoplasm)
   Genes: SCO1566

2281. 1-pentadecanoyl-sn-glycerol 3-phosphate O-acyltransferase (ante-iso-C15:0) (No5)
   6.1728e-07 prot_Q9EWW7 + pmet_AGPATai150 → acyl carrier protein + 1,2-diante-isopentadecanoyl-sn-glycerol 3-phosphate  (cytoplasm)
   Genes: SCO1759

2282. 1-pentadecanoyl-sn-glycerol 3-phosphate O-acyltransferase (ante-iso-C15:0) (No6)
   6.1728e-07 prot_Q9S2M2 + pmet_AGPATai150 → acyl carrier protein + 1,2-diante-isopentadecanoyl-sn-glycerol 3-phosphate  (cytoplasm)
   Genes: SCO2122

2283. acyl-phosphate:glycerol-3-phosphate acyltransferase (ante-iso-C17:0)
   Ante-isoheptadecanoyl-phosphate (ante-iso-C17:0) + Glycerol 3-phosphate → 1-ante-isoheptadecanoyl-sn-glycerol 3-phosphate + H+ + Phosphate  (cytoplasm)

2284. 1-heptadecanoyl-sn-glycerol 3-phosphate O-acyltransferase (ante-iso-C17:0) (arm)
   1-ante-isoheptadecanoyl-sn-glycerol 3-phosphate + Ante-isoheptadecanoyl-ACP (ante-iso-C17:0ACP) → pmet_AGPATai170  (cytoplasm)
   Genes: SCO0920 or SCO1085 or SCO1228 or SCO1566 or SCO1759 or SCO2122

2285. 1-heptadecanoyl-sn-glycerol 3-phosphate O-acyltransferase (ante-iso-C17:0) (No1)
   6.1728e-07 prot_Q9RCZ0 + pmet_AGPATai170 → acyl carrier protein + 1,2-diante-isoheptadecanoyl-sn-glycerol 3-phosphate  (cytoplasm)
   Genes: SCO0920

2286. Phosphatidate phosphatase (ante-iso-C17:0), EC 3.1.3.4
   H2O + 1,2-diante-isoheptadecanoyl-sn-glycerol 3-phosphate → 1,2-Diacyl-sn-glycerol (diante-isoheptadecanoyl, ante-iso-C17:0) + Phosphate  (cytoplasm)

2287. Triacylglycerol synthase (ante-iso-C17:0), EC 2.3.1.20
   1,2-Diacyl-sn-glycerol (diante-isoheptadecanoyl, ante-iso-C17:0) + Ante-isoheptadecanoyl-ACP (ante-iso-C17:0ACP) → acyl carrier protein + Triacylglycerol (triante-isoheptadecanoyl, ante-iso-C17:0)  (cytoplasm)

2288. 1-heptadecanoyl-sn-glycerol 3-phosphate O-acyltransferase (ante-iso-C17:0) (No2)
   6.1728e-07 prot_Q9K3R3 + pmet_AGPATai170 → acyl carrier protein + 1,2-diante-isoheptadecanoyl-sn-glycerol 3-phosphate  (cytoplasm)
   Genes: SCO1085

2289. 1-heptadecanoyl-sn-glycerol 3-phosphate O-acyltransferase (ante-iso-C17:0) (No3)
   6.1728e-07 prot_Q9FCD9 + pmet_AGPATai170 → acyl carrier protein + 1,2-diante-isoheptadecanoyl-sn-glycerol 3-phosphate  (cytoplasm)
   Genes: SCO1228

2290. 1-heptadecanoyl-sn-glycerol 3-phosphate O-acyltransferase (ante-iso-C17:0) (No4)
   6.1728e-07 prot_Q9L1B5 + pmet_AGPATai170 → acyl carrier protein + 1,2-diante-isoheptadecanoyl-sn-glycerol 3-phosphate  (cytoplasm)
   Genes: SCO1566

2291. 1-heptadecanoyl-sn-glycerol 3-phosphate O-acyltransferase (ante-iso-C17:0) (No5)
   6.1728e-07 prot_Q9EWW7 + pmet_AGPATai170 → acyl carrier protein + 1,2-diante-isoheptadecanoyl-sn-glycerol 3-phosphate  (cytoplasm)
   Genes: SCO1759

2292. 1-heptadecanoyl-sn-glycerol 3-phosphate O-acyltransferase (ante-iso-C17:0) (No6)
   6.1728e-07 prot_Q9S2M2 + pmet_AGPATai170 → acyl carrier protein + 1,2-diante-isoheptadecanoyl-sn-glycerol 3-phosphate  (cytoplasm)
   Genes: SCO2122

2293. acyl-phosphate:glycerol-3-phosphate acyltransferase (iso-C14:0)
   Glycerol 3-phosphate + Isotetradecanoyl-phosphate (iso-C14:0) → 1-isotetradecanoyl-sn-glycerol 3-phosphate + H+ + Phosphate  (cytoplasm)

2294. 1-tetradecanoyl-sn-glycerol 3-phosphate O-acyltransferase (iso-C14:0) (arm)
   1-isotetradecanoyl-sn-glycerol 3-phosphate + Isomyristoyl-ACP (iso-C14:0ACP) → pmet_AGPATi140  (cytoplasm)
   Genes: SCO0920 or SCO1085 or SCO1228 or SCO1566 or SCO1759 or SCO2122

2295. 1-tetradecanoyl-sn-glycerol 3-phosphate O-acyltransferase (iso-C14:0) (No1)
   6.1728e-07 prot_Q9RCZ0 + pmet_AGPATi140 → acyl carrier protein + 1,2-diisotetradecanoyl-sn-glycerol 3-phosphate  (cytoplasm)
   Genes: SCO0920

2296. Phosphatidate phosphatase (iso-C14:0), EC 3.1.3.4
   H2O + 1,2-diisotetradecanoyl-sn-glycerol 3-phosphate → 1,2-Diacyl-sn-glycerol (diisotetradecanoyl, iso-C14:0) + Phosphate  (cytoplasm)

2297. Triacylglycerol synthase (iso-C14:0), EC 2.3.1.20
   1,2-Diacyl-sn-glycerol (diisotetradecanoyl, iso-C14:0) + Isomyristoyl-ACP (iso-C14:0ACP) → acyl carrier protein + Triacylglycerol (triisotetradecanoyl, iso-C14:0)  (cytoplasm)

2298. 1-tetradecanoyl-sn-glycerol 3-phosphate O-acyltransferase (iso-C14:0) (No2)
   6.1728e-07 prot_Q9K3R3 + pmet_AGPATi140 → acyl carrier protein + 1,2-diisotetradecanoyl-sn-glycerol 3-phosphate  (cytoplasm)
   Genes: SCO1085

2299. 1-tetradecanoyl-sn-glycerol 3-phosphate O-acyltransferase (iso-C14:0) (No3)
   6.1728e-07 prot_Q9FCD9 + pmet_AGPATi140 → acyl carrier protein + 1,2-diisotetradecanoyl-sn-glycerol 3-phosphate  (cytoplasm)
   Genes: SCO1228

2300. 1-tetradecanoyl-sn-glycerol 3-phosphate O-acyltransferase (iso-C14:0) (No4)
   6.1728e-07 prot_Q9L1B5 + pmet_AGPATi140 → acyl carrier protein + 1,2-diisotetradecanoyl-sn-glycerol 3-phosphate  (cytoplasm)
   Genes: SCO1566

2301. 1-tetradecanoyl-sn-glycerol 3-phosphate O-acyltransferase (iso-C14:0) (No5)
   6.1728e-07 prot_Q9EWW7 + pmet_AGPATi140 → acyl carrier protein + 1,2-diisotetradecanoyl-sn-glycerol 3-phosphate  (cytoplasm)
   Genes: SCO1759

2302. 1-tetradecanoyl-sn-glycerol 3-phosphate O-acyltransferase (iso-C14:0) (No6)
   6.1728e-07 prot_Q9S2M2 + pmet_AGPATi140 → acyl carrier protein + 1,2-diisotetradecanoyl-sn-glycerol 3-phosphate  (cytoplasm)
   Genes: SCO2122

2303. acyl-phosphate:glycerol-3-phosphate acyltransferase (iso-C15:0)
   Glycerol 3-phosphate + Isopentadecanoyl-phosphate (iso-C15:0) → 1-isopentadecanoyl-sn-glycerol 3-phosphate + H+ + Phosphate  (cytoplasm)

2304. 1-pentadecanoyl-sn-glycerol 3-phosphate O-acyltransferase (iso-C15:0) (arm)
   1-isopentadecanoyl-sn-glycerol 3-phosphate + Isopentadecanoyl-ACP (iso-C15:0ACP) → pmet_AGPATi150  (cytoplasm)
   Genes: SCO0920 or SCO1085 or SCO1228 or SCO1566 or SCO1759 or SCO2122

2305. 1-pentadecanoyl-sn-glycerol 3-phosphate O-acyltransferase (iso-C15:0) (No1)
   6.1728e-07 prot_Q9RCZ0 + pmet_AGPATi150 → acyl carrier protein + 1,2-diisopentadecanoyl-sn-glycerol 3-phosphate  (cytoplasm)
   Genes: SCO0920

2306. Phosphatidate phosphatase (iso-C15:0), EC 3.1.3.4
   H2O + 1,2-diisopentadecanoyl-sn-glycerol 3-phosphate → 1,2-Diacyl-sn-glycerol (diisopentadecanoyl, iso-C15:0) + Phosphate  (cytoplasm)

2307. Triacylglycerol synthase (iso-C15:0), EC 2.3.1.20
   1,2-Diacyl-sn-glycerol (diisopentadecanoyl, iso-C15:0) + Isopentadecanoyl-ACP (iso-C15:0ACP) → acyl carrier protein + Triacylglycerol (triisopentadecanoyl, iso-C15:0)  (cytoplasm)

2308. 1-pentadecanoyl-sn-glycerol 3-phosphate O-acyltransferase (iso-C15:0) (No2)
   6.1728e-07 prot_Q9K3R3 + pmet_AGPATi150 → acyl carrier protein + 1,2-diisopentadecanoyl-sn-glycerol 3-phosphate  (cytoplasm)
   Genes: SCO1085

2309. 1-pentadecanoyl-sn-glycerol 3-phosphate O-acyltransferase (iso-C15:0) (No3)
   6.1728e-07 prot_Q9FCD9 + pmet_AGPATi150 → acyl carrier protein + 1,2-diisopentadecanoyl-sn-glycerol 3-phosphate  (cytoplasm)
   Genes: SCO1228

2310. 1-pentadecanoyl-sn-glycerol 3-phosphate O-acyltransferase (iso-C15:0) (No4)
   6.1728e-07 prot_Q9L1B5 + pmet_AGPATi150 → acyl carrier protein + 1,2-diisopentadecanoyl-sn-glycerol 3-phosphate  (cytoplasm)
   Genes: SCO1566

2311. 1-pentadecanoyl-sn-glycerol 3-phosphate O-acyltransferase (iso-C15:0) (No5)
   6.1728e-07 prot_Q9EWW7 + pmet_AGPATi150 → acyl carrier protein + 1,2-diisopentadecanoyl-sn-glycerol 3-phosphate  (cytoplasm)
   Genes: SCO1759

2312. 1-pentadecanoyl-sn-glycerol 3-phosphate O-acyltransferase (iso-C15:0) (No6)
   6.1728e-07 prot_Q9S2M2 + pmet_AGPATi150 → acyl carrier protein + 1,2-diisopentadecanoyl-sn-glycerol 3-phosphate  (cytoplasm)
   Genes: SCO2122

2313. acyl-phosphate:glycerol-3-phosphate acyltransferase (iso-C16:0)
   Glycerol 3-phosphate + Isohexadecanoyl-phosphate (n-C16:0) → 1-isohexadecanoyl-sn-glycerol 3-phosphate + H+ + Phosphate  (cytoplasm)

2314. 1-hexadecanoyl-sn-glycerol 3-phosphate O-acyltransferase (iso-C16:0) (arm)
   1-isohexadecanoyl-sn-glycerol 3-phosphate + Isopalmitoyl-ACP (iso-C16:0ACP) → pmet_AGPATi160  (cytoplasm)
   Genes: SCO0920 or SCO1085 or SCO1228 or SCO1566 or SCO1759 or SCO2122

2315. 1-hexadecanoyl-sn-glycerol 3-phosphate O-acyltransferase (iso-C16:0) (No1)
   6.1728e-07 prot_Q9RCZ0 + pmet_AGPATi160 → acyl carrier protein + 1,2-diisohexadecanoyl-sn-glycerol 3-phosphate  (cytoplasm)
   Genes: SCO0920

2316. Phosphatidate phosphatase (iso-C16:0), EC 3.1.3.4
   H2O + 1,2-diisohexadecanoyl-sn-glycerol 3-phosphate → 1,2-Diacyl-sn-glycerol (diisohexadecanoyl, iso-C16:0) + Phosphate  (cytoplasm)

2317. Triacylglycerol synthase (iso-C16:0), EC 2.3.1.20
   1,2-Diacyl-sn-glycerol (diisohexadecanoyl, iso-C16:0) + Isopalmitoyl-ACP (iso-C16:0ACP) → acyl carrier protein + Triacylglycerol (triisohexadecanoyl, iso-C16:0)  (cytoplasm)

2318. 1-hexadecanoyl-sn-glycerol 3-phosphate O-acyltransferase (iso-C16:0) (No2)
   6.1728e-07 prot_Q9K3R3 + pmet_AGPATi160 → acyl carrier protein + 1,2-diisohexadecanoyl-sn-glycerol 3-phosphate  (cytoplasm)
   Genes: SCO1085

2319. 1-hexadecanoyl-sn-glycerol 3-phosphate O-acyltransferase (iso-C16:0) (No3)
   6.1728e-07 prot_Q9FCD9 + pmet_AGPATi160 → acyl carrier protein + 1,2-diisohexadecanoyl-sn-glycerol 3-phosphate  (cytoplasm)
   Genes: SCO1228

2320. 1-hexadecanoyl-sn-glycerol 3-phosphate O-acyltransferase (iso-C16:0) (No4)
   6.1728e-07 prot_Q9L1B5 + pmet_AGPATi160 → acyl carrier protein + 1,2-diisohexadecanoyl-sn-glycerol 3-phosphate  (cytoplasm)
   Genes: SCO1566

2321. 1-hexadecanoyl-sn-glycerol 3-phosphate O-acyltransferase (iso-C16:0) (No5)
   6.1728e-07 prot_Q9EWW7 + pmet_AGPATi160 → acyl carrier protein + 1,2-diisohexadecanoyl-sn-glycerol 3-phosphate  (cytoplasm)
   Genes: SCO1759

2322. 1-hexadecanoyl-sn-glycerol 3-phosphate O-acyltransferase (iso-C16:0) (No6)
   6.1728e-07 prot_Q9S2M2 + pmet_AGPATi160 → acyl carrier protein + 1,2-diisohexadecanoyl-sn-glycerol 3-phosphate  (cytoplasm)
   Genes: SCO2122

2323. acyl-phosphate:glycerol-3-phosphate acyltransferase (iso-C17:0)
   Glycerol 3-phosphate + Isoheptadecanoyl-phosphate (iso-C17:0) → 1-isoheptadecanoyl-sn-glycerol 3-phosphate + H+ + Phosphate  (cytoplasm)

2324. 1-heptadecanoyl-sn-glycerol 3-phosphate O-acyltransferase (iso-C17:0) (arm)
   1-isoheptadecanoyl-sn-glycerol 3-phosphate + Isoheptadecanoyl-ACP (iso-C17:0ACP) → pmet_AGPATi170  (cytoplasm)
   Genes: SCO0920 or SCO1085 or SCO1228 or SCO1566 or SCO1759 or SCO2122

2325. 1-heptadecanoyl-sn-glycerol 3-phosphate O-acyltransferase (iso-C17:0) (No1)
   6.1728e-07 prot_Q9RCZ0 + pmet_AGPATi170 → acyl carrier protein + 1,2-diisoheptadecanoyl-sn-glycerol 3-phosphate  (cytoplasm)
   Genes: SCO0920

2326. Phosphatidate phosphatase (iso-C17:0), EC 3.1.3.4
   H2O + 1,2-diisoheptadecanoyl-sn-glycerol 3-phosphate → 1,2-Diacyl-sn-glycerol (diisoheptadecanoyl, iso-C17:0) + Phosphate  (cytoplasm)

2327. Triacylglycerol synthase (iso-C17:0), EC 2.3.1.20
   1,2-Diacyl-sn-glycerol (diisoheptadecanoyl, iso-C17:0) + Isoheptadecanoyl-ACP (iso-C17:0ACP) → acyl carrier protein + Triacylglycerol (triisoheptadecanoyl, iso-C17:0)  (cytoplasm)

2328. 1-heptadecanoyl-sn-glycerol 3-phosphate O-acyltransferase (iso-C17:0) (No2)
   6.1728e-07 prot_Q9K3R3 + pmet_AGPATi170 → acyl carrier protein + 1,2-diisoheptadecanoyl-sn-glycerol 3-phosphate  (cytoplasm)
   Genes: SCO1085

2329. 1-heptadecanoyl-sn-glycerol 3-phosphate O-acyltransferase (iso-C17:0) (No3)
   6.1728e-07 prot_Q9FCD9 + pmet_AGPATi170 → acyl carrier protein + 1,2-diisoheptadecanoyl-sn-glycerol 3-phosphate  (cytoplasm)
   Genes: SCO1228

2330. 1-heptadecanoyl-sn-glycerol 3-phosphate O-acyltransferase (iso-C17:0) (No4)
   6.1728e-07 prot_Q9L1B5 + pmet_AGPATi170 → acyl carrier protein + 1,2-diisoheptadecanoyl-sn-glycerol 3-phosphate  (cytoplasm)
   Genes: SCO1566

2331. 1-heptadecanoyl-sn-glycerol 3-phosphate O-acyltransferase (iso-C17:0) (No5)
   6.1728e-07 prot_Q9EWW7 + pmet_AGPATi170 → acyl carrier protein + 1,2-diisoheptadecanoyl-sn-glycerol 3-phosphate  (cytoplasm)
   Genes: SCO1759

2332. 1-heptadecanoyl-sn-glycerol 3-phosphate O-acyltransferase (iso-C17:0) (No6)
   6.1728e-07 prot_Q9S2M2 + pmet_AGPATi170 → acyl carrier protein + 1,2-diisoheptadecanoyl-sn-glycerol 3-phosphate  (cytoplasm)
   Genes: SCO2122

2333. acyl-phosphate:glycerol-3-phosphate acyltransferase (iso-C18:0)
   Glycerol 3-phosphate + Isooctadecanoyl-phosphate (n-C18:0) → 1-isooctadecanoyl-sn-glycerol 3-phosphate + H+ + Phosphate  (cytoplasm)

2334. 1-octadecanoyl-sn-glycerol 3-phosphate O-acyltransferase (iso-C18:0) (arm)
   1-isooctadecanoyl-sn-glycerol 3-phosphate + Isooctadecanoyl-ACP (iso-C18:0ACP) → pmet_AGPATi180  (cytoplasm)
   Genes: SCO0920 or SCO1085 or SCO1228 or SCO1566 or SCO1759 or SCO2122

2335. 1-octadecanoyl-sn-glycerol 3-phosphate O-acyltransferase (iso-C18:0) (No1)
   6.1728e-07 prot_Q9RCZ0 + pmet_AGPATi180 → acyl carrier protein + 1,2-diisooctadecanoyl-sn-glycerol 3-phosphate  (cytoplasm)
   Genes: SCO0920

2336. Phosphatidate phosphatase (iso-C18:0), EC 3.1.3.4
   H2O + 1,2-diisooctadecanoyl-sn-glycerol 3-phosphate → 1,2-Diacyl-sn-glycerol (diisooctadecanoyl, iso-C18:0) + Phosphate  (cytoplasm)

2337. Triacylglycerol synthase (iso-C18:0), EC 2.3.1.20
   1,2-Diacyl-sn-glycerol (diisooctadecanoyl, iso-C18:0) + Isooctadecanoyl-ACP (iso-C18:0ACP) → acyl carrier protein + Triacylglycerol (triisooctadecanoyl, iso-C18:0)  (cytoplasm)

2338. 1-octadecanoyl-sn-glycerol 3-phosphate O-acyltransferase (iso-C18:0) (No2)
   6.1728e-07 prot_Q9K3R3 + pmet_AGPATi180 → acyl carrier protein + 1,2-diisooctadecanoyl-sn-glycerol 3-phosphate  (cytoplasm)
   Genes: SCO1085

2339. 1-octadecanoyl-sn-glycerol 3-phosphate O-acyltransferase (iso-C18:0) (No3)
   6.1728e-07 prot_Q9FCD9 + pmet_AGPATi180 → acyl carrier protein + 1,2-diisooctadecanoyl-sn-glycerol 3-phosphate  (cytoplasm)
   Genes: SCO1228

2340. 1-octadecanoyl-sn-glycerol 3-phosphate O-acyltransferase (iso-C18:0) (No4)
   6.1728e-07 prot_Q9L1B5 + pmet_AGPATi180 → acyl carrier protein + 1,2-diisooctadecanoyl-sn-glycerol 3-phosphate  (cytoplasm)
   Genes: SCO1566

2341. 1-octadecanoyl-sn-glycerol 3-phosphate O-acyltransferase (iso-C18:0) (No5)
   6.1728e-07 prot_Q9EWW7 + pmet_AGPATi180 → acyl carrier protein + 1,2-diisooctadecanoyl-sn-glycerol 3-phosphate  (cytoplasm)
   Genes: SCO1759

2342. 1-octadecanoyl-sn-glycerol 3-phosphate O-acyltransferase (iso-C18:0) (No6)
   6.1728e-07 prot_Q9S2M2 + pmet_AGPATi180 → acyl carrier protein + 1,2-diisooctadecanoyl-sn-glycerol 3-phosphate  (cytoplasm)
   Genes: SCO2122

2343. Glycerol-3-phosphate dehydrogenase (arm)
   FAD + Glycerol 3-phosphate → pmet_G3PD  (cytoplasm)
   Genes: SCO0670 or SCO1661 or SCO4774 or (SCO7005 and SCO7006)

2344. Glycerol-3-phosphate dehydrogenase (No1)
   pmet_G3PD + 8.3417e-06 prot_Q9RJ95 → Dihydroxyacetone phosphate + FADH2  (cytoplasm)
   Genes: SCO0670

2345. Glycerol-3-phosphate dehydrogenase (No2)
   pmet_G3PD + 8.3417e-06 prot_Q9ADA6 → Dihydroxyacetone phosphate + FADH2  (cytoplasm)
   Genes: SCO1661

2346. Glycerol-3-phosphate dehydrogenase (No3)
   pmet_G3PD + 8.3417e-06 prot_Q9L0I3 → Dihydroxyacetone phosphate + FADH2  (cytoplasm)
   Genes: SCO4774

2347. Glycerol-3-phosphate dehydrogenase (No4)
   pmet_G3PD + 8.3417e-06 prot_Q9KZE7 + 8.3417e-06 prot_Q9KZE8 → Dihydroxyacetone phosphate + FADH2  (cytoplasm)
   Genes: SCO7005 and SCO7006

2348. glycerol-3-phosphate dehydrogenase (NADP) (No1)
   Glycerol 3-phosphate + NADP+ + 4.6962e-06 prot_Q9ZBS0 → Dihydroxyacetone phosphate + H+ + NADPH  (cytoplasm)
   Genes: SCO5559

2349. Glycerol-3-phosphate dehydrogenase (arm)
   Glycerol 3-phosphate + Ubiquinone → pmet_G3PD5  (cytoplasm)
   Genes: SCO0670 or SCO1661 or SCO4774 or (SCO7005 and SCO7006)

2350. Glycerol-3-phosphate dehydrogenase (No1)
   8.3417e-06 prot_Q9RJ95 + pmet_G3PD5 → Dihydroxyacetone phosphate + ubiquinol-8  (cytoplasm)
   Genes: SCO0670

2351. Glycerol-3-phosphate dehydrogenase (No2)
   8.3417e-06 prot_Q9ADA6 + pmet_G3PD5 → Dihydroxyacetone phosphate + ubiquinol-8  (cytoplasm)
   Genes: SCO1661

2352. Glycerol-3-phosphate dehydrogenase (No3)
   8.3417e-06 prot_Q9L0I3 + pmet_G3PD5 → Dihydroxyacetone phosphate + ubiquinol-8  (cytoplasm)
   Genes: SCO4774

2353. Glycerol-3-phosphate dehydrogenase (No4)
   8.3417e-06 prot_Q9KZE7 + 8.3417e-06 prot_Q9KZE8 + pmet_G3PD5 → Dihydroxyacetone phosphate + ubiquinol-8  (cytoplasm)
   Genes: SCO7005 and SCO7006

2354. Phosphatidylglycerol synthase (n-C15:0) (arm)
   CDP-1,2-dipentadecanoylglycerol + Glycerol 3-phosphate → pmet_PGSA150  (cytoplasm)
   Genes: SCO1527 or SCO5753

2355. Phosphatidylglycerol synthase (n-C15:0) (No1)
   3.7879e-06 prot_Q9L282 + pmet_PGSA150 → CMP + H+ + Phosphatidylglycerophosphate (dipentadecanoyl, n-C15:0)  (cytoplasm)
   Genes: SCO1527

2356. Phosphatidylglycerol synthase (n-C15:0) (No2)
   3.7879e-06 prot_O86813 + pmet_PGSA150 → CMP + H+ + Phosphatidylglycerophosphate (dipentadecanoyl, n-C15:0)  (cytoplasm)
   Genes: SCO5753

2357. Phosphatidylglycerol synthase (n-C17:0) (arm)
   CDP-1,2-diheptadecanoylglycerol + Glycerol 3-phosphate → pmet_PGSA170  (cytoplasm)
   Genes: SCO1527 or SCO5753

2358. Phosphatidylglycerol synthase (n-C17:0) (No1)
   3.7879e-06 prot_Q9L282 + pmet_PGSA170 → CMP + H+ + Phosphatidylglycerophosphate (diheptadecanoyl, n-C17:0)  (cytoplasm)
   Genes: SCO1527

2359. Phosphatidylglycerol synthase (n-C17:0) (No2)
   3.7879e-06 prot_O86813 + pmet_PGSA170 → CMP + H+ + Phosphatidylglycerophosphate (diheptadecanoyl, n-C17:0)  (cytoplasm)
   Genes: SCO5753

2360. glycerol kinase (No2)
   pmet_GLYK + 5.6689e-08 prot_Q9ADA7 → ADP + Glycerol 3-phosphate + H+  (cytoplasm)
   Genes: SCO1660

2361. glycerol kinase (No3)
   pmet_GLYK + 5.6689e-08 prot_Q9KZE9 → ADP + Glycerol 3-phosphate + H+  (cytoplasm)
   Genes: SCO7004

2362. Phosphatidylserine syntase (n-C17:0) (No1)
   CDP-1,2-diheptadecanoylglycerol + L-Serine + 8.547e-07 prot_Q9ZBK7 → CMP + H+ + phosphatidylserine (diheptadecanoyl, n-C17:0)  (cytoplasm)
   Genes: SCO6467

2363. Phosphatidylserine decarboxylase (n-C17:0) (No1)
   H+ + phosphatidylserine (diheptadecanoyl, n-C17:0) + 7.5758e-07 prot_Q9ZBK6 → CO2 + phosphatidylethanolamine (diheptadecanoyl, n-C17:0)  (cytoplasm)
   Genes: SCO6468

2364. 1-heptadecanoyl-sn-glycerol 3-phosphate O-acyltransferase (n-C17:0) (No2)
   6.1728e-07 prot_Q9K3R3 + pmet_AGPAT170 → acyl carrier protein + 1,2-diheptadecanoyl-sn-glycerol 3-phosphate  (cytoplasm)
   Genes: SCO1085

2365. 1-heptadecanoyl-sn-glycerol 3-phosphate O-acyltransferase (n-C17:0) (No3)
   6.1728e-07 prot_Q9FCD9 + pmet_AGPAT170 → acyl carrier protein + 1,2-diheptadecanoyl-sn-glycerol 3-phosphate  (cytoplasm)
   Genes: SCO1228

2366. 1-heptadecanoyl-sn-glycerol 3-phosphate O-acyltransferase (n-C17:0) (No4)
   6.1728e-07 prot_Q9L1B5 + pmet_AGPAT170 → acyl carrier protein + 1,2-diheptadecanoyl-sn-glycerol 3-phosphate  (cytoplasm)
   Genes: SCO1566

2367. 1-heptadecanoyl-sn-glycerol 3-phosphate O-acyltransferase (n-C17:0) (No5)
   6.1728e-07 prot_Q9EWW7 + pmet_AGPAT170 → acyl carrier protein + 1,2-diheptadecanoyl-sn-glycerol 3-phosphate  (cytoplasm)
   Genes: SCO1759

2368. 1-heptadecanoyl-sn-glycerol 3-phosphate O-acyltransferase (n-C17:0) (No6)
   6.1728e-07 prot_Q9S2M2 + pmet_AGPAT170 → acyl carrier protein + 1,2-diheptadecanoyl-sn-glycerol 3-phosphate  (cytoplasm)
   Genes: SCO2122

2369. lactaldehyde dehydrogenase (No1)
   H2O + L-Lactaldehyde + NAD+ + 3.6478e-07 prot_Q9RKF1 → 2 H+ + L-Lactate + NADH  (cytoplasm)
   Genes: SCO3486

2370. L-Lactate dehydrogenase (menaquinone) (arm)
   L-Lactate + Menaquinone 9 → pmet_L_LACD4  (cytoplasm)
   Genes: SCO0763 or (SCO0815 and SCO0816 and SCO0817)

2371. L-Lactate dehydrogenase (menaquinone) (No1)
   pmet_L_LACD4 + 0.018769 prot_Q9RJD0 → Menaquinol 9 + Pyruvate  (cytoplasm)
   Genes: SCO0763

2372. L-Lactate dehydrogenase (menaquinone) (No2)
   pmet_L_LACD4 + 0.018769 prot_Q9XAA8 + 0.018769 prot_Q9XAA9 + 0.018769 prot_Q9XAB0 → Menaquinol 9 + Pyruvate  (cytoplasm)
   Genes: SCO0815 and SCO0816 and SCO0817

2373. transaldolase (reversible) (No2)
   1.213e-05 prot_O88018 + pmet_TALA_REV → Glyceraldehyde 3-phosphate + Sedoheptulose 7-phosphate  (cytoplasm)
   Genes: SCO6662

2374. beta-D-Fructose 6-phosphate:D-glyceraldehyde-3-phosphate glycolaldehyde transferase (No2)
   2.2806e-06 prot_Q9ZC16 + pmet_TKT2h → D-Erythrose 4-phosphate + D-Xylulose 5-phosphate  (cytoplasm)
   Genes: SCO6497

2375. beta-D-Fructose 6-phosphate:D-glyceraldehyde-3-phosphate glycolaldehyde transferase (No3)
   2.2806e-06 prot_O88019 + pmet_TKT2h → D-Erythrose 4-phosphate + D-Xylulose 5-phosphate  (cytoplasm)
   Genes: SCO6663

2376. beta-D-fructose-1,6-bisphosphate D-glyceraldehyde-3-phosphate-lyase (glycerone-phosphate-forming) (arm)
   beta-D-Fructose 1,6-bisphosphate → pmet_FBA_1  (cytoplasm)
   Genes: SCO3649 or SCO5852

2377. beta-D-fructose-1,6-bisphosphate D-glyceraldehyde-3-phosphate-lyase (glycerone-phosphate-forming) (No1)
   9.2285e-06 prot_Q9X8R6 + pmet_FBA_1 → Dihydroxyacetone phosphate + Glyceraldehyde 3-phosphate  (cytoplasm)
   Genes: SCO3649

2378. beta-D-fructose-1,6-bisphosphate D-glyceraldehyde-3-phosphate-lyase (glycerone-phosphate-forming) (No2)
   9.2285e-06 prot_O50526 + pmet_FBA_1 → Dihydroxyacetone phosphate + Glyceraldehyde 3-phosphate  (cytoplasm)
   Genes: SCO5852

2379. beta-D-fructose-1,6-bisphosphate D-glyceraldehyde-3-phosphate-lyase (glycerone-phosphate-forming) (reversible) (No2)
   0.13889 prot_O50526 + pmet_FBA_1_REV → beta-D-Fructose 1,6-bisphosphate  (cytoplasm)
   Genes: SCO5852

2380. D-Fructose 1-phosphate D-glyceraldehyde-3-phosphate-lyase (No2)
   4.5687e-05 prot_O50526 + pmet_FBA2 → Dihydroxyacetone phosphate + D-Glyceraldehyde  (cytoplasm)
   Genes: SCO5852

2381. fructose-1-phosphate kinase (No1)
   ATP + D-Fructose 1-phosphate + 4.7281e-06 prot_Q9KYU8 → ADP + D-Fructose 1,6-bisphosphate + H+  (cytoplasm)
   Genes: SCO3197

2382. D-Fructose 1-phosphate D-glyceraldehyde-3-phosphate-lyase (reversible) (No2)
   0.13889 prot_O50526 + pmet_FBA2_REV → D-Fructose 1-phosphate  (cytoplasm)
   Genes: SCO5852

2383. fructose-bisphosphate aldolase (No2)
   pmet_FBA + 9.2285e-06 prot_O50526 → Dihydroxyacetone phosphate + Glyceraldehyde 3-phosphate  (cytoplasm)
   Genes: SCO5852

2384. fructose-bisphosphate aldolase (reversible) (No2)
   0.13889 prot_O50526 + pmet_FBA_REV → D-Fructose 1,6-bisphosphate  (cytoplasm)
   Genes: SCO5852

2385. Sedoheptulose 1,7-bisphosphate D-glyceraldehyde-3-phosphate-lyase (No2)
   0.092593 prot_O50526 + pmet_FBA3 → Dihydroxyacetone phosphate + D-Erythrose 4-phosphate  (cytoplasm)
   Genes: SCO5852

2386. Sedoheptulose 1,7-bisphosphate D-glyceraldehyde-3-phosphate-lyase (reversible) (No2)
   0.13889 prot_O50526 + pmet_FBA3_REV → Sedoheptulose 1,7-bisphosphate  (cytoplasm)
   Genes: SCO5852

2387. transketolase (No2)
   2.2806e-06 prot_Q9ZC16 + pmet_TKT2 → D-Fructose 6-phosphate + Glyceraldehyde 3-phosphate  (cytoplasm)
   Genes: SCO6497

2388. transketolase (No3)
   2.2806e-06 prot_O88019 + pmet_TKT2 → D-Fructose 6-phosphate + Glyceraldehyde 3-phosphate  (cytoplasm)
   Genes: SCO6663

2389. Erythrose 4-phosphate dehydrogenase (reversible) (No2)
   1.1111e-05 prot_Q9FC43 + pmet_E4PD_REV → D-Erythrose 4-phosphate + H2O + NAD+  (cytoplasm)
   Genes: SCO7040

2390. Erythrose 4-phosphate dehydrogenase (reversible) (No3)
   1.1111e-05 prot_Q93J08 + pmet_E4PD_REV → D-Erythrose 4-phosphate + H2O + NAD+  (cytoplasm)
   Genes: SCO7511

2391. Erythrose 4-phosphate dehydrogenase (No2)
   pmet_E4PD + 1.3889e-06 prot_Q9FC43 → 4-Phospho-D-erythronate + 2 H+ + NADH  (cytoplasm)
   Genes: SCO7040

2392. Erythrose 4-phosphate dehydrogenase (No3)
   pmet_E4PD + 1.3889e-06 prot_Q93J08 → 4-Phospho-D-erythronate + 2 H+ + NADH  (cytoplasm)
   Genes: SCO7511

2393. sedoheptulose-7-phosphate:D-glyceraldehyde-3-phosphate glyceronetransferase (No2)
   2.1368e-05 prot_O88018 + pmet_TALAb → D-Erythrose 4-phosphate + beta-D-Fructose 6-phosphate  (cytoplasm)
   Genes: SCO6662

2394. tryptophan synthase (indoleglycerol phosphate) (No1)
   C'-(3-Indolyl)-glycerol 3-phosphate + 3.9519e-06 prot_O05625 + 3.9519e-06 prot_O68816 → Glyceraldehyde 3-phosphate + Indole  (cytoplasm)
   Genes: SCO2036 and SCO2037

2395. tryptophan synthase (indole) (No1)
   Indole + L-Serine + 3.9519e-06 prot_O05625 + 3.9519e-06 prot_O68816 → H2O + L-Tryptophan  (cytoplasm)
   Genes: SCO2036 and SCO2037

2396. indole-3-glycerol-phosphate synthase (No2)
   pmet_IGPS + 0.0017361 prot_Q9Z4X0 → C'-(3-Indolyl)-glycerol 3-phosphate + CO2 + H2O  (cytoplasm)
   Genes: SCO3211

2397. anthranilate phosphoribosyltransferase (No2)
   pmet_ANPRT + 6.3131e-05 prot_Q9Z4W9 → Diphosphate + N-(5-Phospho-D-ribosyl)anthranilate  (cytoplasm)
   Genes: SCO3212

2398. anthranilate synthase (No2)
   pmet_ANS + 7.2527e-07 prot_Q9S2U2 → Anthranilate + L-Glutamate + H+ + Pyruvate  (cytoplasm)
   Genes: SCO2043

2399. anthranilate synthase (No3)
   pmet_ANS + 7.2527e-07 prot_Q9S2M6 → Anthranilate + L-Glutamate + H+ + Pyruvate  (cytoplasm)
   Genes: SCO2117

2400. chorismate pyruvate-lyase (amino-accepting; anthranilate-forming) (arm)
   chorismate + Ammonium → pmet_ATNS_nh4  (cytoplasm)
   Genes: (SCO3213 and SCO3214) or (SCO3213 and SCO2043)

2401. chorismate pyruvate-lyase (amino-accepting; anthranilate-forming) (No1)
   7.2527e-07 prot_Q9Z4W7 + 7.2527e-07 prot_Q9Z4W8 + pmet_ATNS_nh4 → Anthranilate + H2O + H+ + Pyruvate  (cytoplasm)
   Genes: SCO3213 and SCO3214

2402. chorismate pyruvate-lyase (amino-accepting; anthranilate-forming) (No2)
   7.2527e-07 prot_Q9Z4W8 + 7.2527e-07 prot_Q9S2U2 + pmet_ATNS_nh4 → Anthranilate + H2O + H+ + Pyruvate  (cytoplasm)
   Genes: SCO3213 and SCO2043

2403. chorismate dehydratase (No1)
   chorismate + 0.00021872 prot_Q9L0T8 → 3-[(1-carboxyvinyl)oxy]benzoate + H2O  (cytoplasm)
   Genes: SCO4506

2404. chorismate mutase (arm)
   chorismate → pmet_CHORM  (cytoplasm)
   Genes: SCO1762 or SCO2019 or SCO4784